# Carbon metabolism - Mangrovimonas cancribranchiae
KEGG pathway mcaa01200
Organism: Mangrovimonas cancribranchiae (Prokaryotes > Bacteria > Bacteroidota > Mangrovimonas)
Projected from a reference pathway through KEGG orthologs, so not all of it need apply to this organism.
Only part of this genome's gene assignments is listed here.
Class: Pathway map

[Pentose phosphate pathway, non-oxidative phase, fructose-6P => ribose-5P (module M00007, complete in this genome)]
Step 1: D-Fructose 6-phosphate + D-Glyceraldehyde 3-phosphate <=> D-Erythrose 4-phosphate + D-Xylulose 5-phosphate (R01067, EC 2.2.1.1). Catalysed by transketolase: R3L15_07665.
Step 2: D-Erythrose 4-phosphate + D-Fructose 6-phosphate <=> Sedoheptulose 7-phosphate + D-Glyceraldehyde 3-phosphate. Sedoheptulose 7-phosphate + D-Glyceraldehyde 3-phosphate <=> D-Erythrose 4-phosphate + D-Fructose 6-phosphate (R08575, EC 2.2.1.2). Catalysed by transaldolase: fsa (R3L15_07200).
Step 3: Sedoheptulose 7-phosphate + D-Glyceraldehyde 3-phosphate <=> D-Ribose 5-phosphate + D-Xylulose 5-phosphate (R01641, EC 2.2.1.1). Catalysed by transketolase: R3L15_07665.
Step 4: D-Xylulose 5-phosphate <=> D-Ribulose 5-phosphate. D-Ribulose 5-phosphate <=> D-Xylulose 5-phosphate (R01529, EC 5.1.3.1). Catalysed by ribulose-phosphate 3-epimerase: rpe (R3L15_01620).
Step 5: D-Ribulose 5-phosphate <=> D-Ribose 5-phosphate. D-Ribose 5-phosphate <=> D-Ribulose 5-phosphate (R01056, EC 5.3.1.6). Catalysed by ribose 5-phosphate isomerase B: rpiB (R3L15_13505).

[Glycolysis, core module involving three-carbon compounds (module M00002, complete in this genome)]
Step 1: Glycerone phosphate <=> D-Glyceraldehyde 3-phosphate. D-Glyceraldehyde 3-phosphate <=> Glycerone phosphate (R01015, EC 5.3.1.1). Catalysed by triosephosphate isomerase (TIM): tpiA (R3L15_03400).
Step 2: D-Glyceraldehyde 3-phosphate <=> 3-Phospho-D-glyceroyl phosphate. Reaction R01061 or R01063.
Step 3: 3-Phospho-D-glyceroyl phosphate <=> 3-Phospho-D-glycerate. Reaction R01512.
Step 4: 3-Phospho-D-glycerate <=> 2-Phospho-D-glycerate. 2-Phospho-D-glycerate <=> 3-Phospho-D-glycerate (R01518, EC 5.4.2.12). Catalysed by 2,3-bisphosphoglycerate-independent phosphoglycerate mutase: gpmI (R3L15_01830).
Step 5: 2-Phospho-D-glycerate <=> Phosphoenolpyruvate. 2-Phospho-D-glycerate <=> Phosphoenolpyruvate + H2O (R00658, EC 4.2.1.11). Catalysed by enolase 1/2/3: eno (R3L15_02405).
Step 6: Phosphoenolpyruvate => Pyruvate. ATP + Pyruvate <=> ADP + Phosphoenolpyruvate (R00200, EC 2.7.1.40). Catalysed by pyruvate kinase: pyk (R3L15_13870).

[Glycine cleavage system (module M00621, complete in this genome)]
Step 1: Glycine + Lipoylprotein <=> [Protein]-S8-aminomethyldihydrolipoyllysine + CO2 (R03425, EC 1.4.4.2). Catalysed by glycine cleavage system P protein (glycine dehydrogenase): gcvP (R3L15_02060).
Step 2: [Protein]-S8-aminomethyldihydrolipoyllysine + Tetrahydrofolate <=> Dihydrolipoylprotein + 5,10-Methylenetetrahydrofolate + Ammonia (R04125, EC 2.1.2.10). Catalysed by glycine cleavage system T protein (aminomethyltransferase): gcvT (R3L15_06795).
Step 3: Dihydrolipoylprotein => Lipoylprotein. Dihydrolipoylprotein + NAD+ <=> Lipoylprotein + NADH + H+ (R03815, EC 1.8.1.4). Catalysed by dihydrolipoyl dehydrogenase: lpdA (R3L15_05345), lpdA (R3L15_07060).
Step 4: From the substrate of step 2: Glycine + Tetrahydrofolate => Ammonia + 5,10-Methylenetetrahydrofolate. Glycine + Tetrahydrofolate + NAD+ <=> 5,10-Methylenetetrahydrofolate + Ammonia + CO2 + NADH + H+ (R01221, EC 1.4.1.27). Catalysed by glycine cleavage system P protein (glycine dehydrogenase): gcvP; dihydrolipoyl dehydrogenase: lpdA; glycine cleavage system T protein (aminomethyltransferase): gcvT; glycine cleavage system H protein: gcvH (R3L15_11580).

[Reductive pentose phosphate cycle (Calvin cycle) (module M00165, partly present)]
Step 1: CO2 + D-Ribulose 1,5-bisphosphate => 3-Phospho-D-glycerate. Reaction R00024.
Step 2: 3-Phospho-D-glycerate <=> 3-Phospho-D-glyceroyl phosphate. Reaction R01512.
Step 3: 3-Phospho-D-glyceroyl phosphate <=> D-Glyceraldehyde 3-phosphate. Reaction R01061 or R01063.
Step 4: D-Glyceraldehyde 3-phosphate <=> Glycerone phosphate. Reaction R01015 (tpiA), as in step 1 of module M00002.
Step 5: D-Glyceraldehyde 3-phosphate + Glycerone phosphate <=> D-Fructose 1,6-bisphosphate. D-Fructose 1,6-bisphosphate <=> Glycerone phosphate + D-Glyceraldehyde 3-phosphate (R01068, EC 4.1.2.13). Catalysed by fructose-bisphosphate aldolase, class II: fbaA (R3L15_01660).
Step 6: D-Fructose 1,6-bisphosphate => D-Fructose 6-phosphate. D-Fructose 1,6-bisphosphate + H2O <=> D-Fructose 6-phosphate + Orthophosphate (R00762, EC 3.1.3.11). Catalysed by fructose-1,6-bisphosphatase I: fbp (R3L15_12165).
Step 7: D-Fructose 6-phosphate + D-Glyceraldehyde 3-phosphate <=> D-Erythrose 4-phosphate + D-Xylulose 5-phosphate. Reaction R01067 (R3L15_07665), as in step 1 of module M00007.
Step 8: D-Erythrose 4-phosphate + Glycerone phosphate => Sedoheptulose 1,7-bisphosphate. Sedoheptulose 1,7-bisphosphate <=> Glycerone phosphate + D-Erythrose 4-phosphate (R01829, EC 4.1.2.13). Catalysed by fructose-bisphosphate aldolase, class II: fbaA.
Step 9: From the product of step 7: D-Erythrose 4-phosphate + D-Fructose 6-phosphate <=> Sedoheptulose 7-phosphate + D-Glyceraldehyde 3-phosphate. Reaction R08575 (fsa), as in step 2 of module M00007.
Step 10: From the product of step 8: Sedoheptulose 1,7-bisphosphate => Sedoheptulose 7-phosphate. Reaction R01845.
Step 11: Sedoheptulose 7-phosphate + D-Glyceraldehyde 3-phosphate <=> D-Ribose 5-phosphate + D-Xylulose 5-phosphate. Reaction R01641 (R3L15_07665), as in step 3 of module M00007.
Step 12: D-Ribose 5-phosphate <=> D-Ribulose 5-phosphate. Reaction R01056 (rpiB), as in step 5 of module M00007.
Step 13: From the product of step 11: D-Xylulose 5-phosphate <=> D-Ribulose 5-phosphate. Reaction R01529 (rpe), as in step 4 of module M00007.
Step 14: D-Ribulose 5-phosphate => D-Ribulose 1,5-bisphosphate. Reaction R01523.

[Glycolysis (Embden-Meyerhof pathway), glucose => pyruvate (module M00001, partly present)]
Step 1: alpha-D-Glucose => alpha-D-Glucose 6-phosphate. Reaction R01786 or R02189 or R09085.
Step 2: alpha-D-Glucose 6-phosphate <=> D-Fructose 6-phosphate (R13199, EC 5.3.1.9). Catalysed by glucose-6-phosphate isomerase: pgi (R3L15_00195).
Step 3: D-Fructose 6-phosphate => D-Fructose 1,6-bisphosphate. ATP + D-Fructose 6-phosphate <=> ADP + D-Fructose 1,6-bisphosphate (R00756, EC 2.7.1.11). Catalysed by 6-phosphofructokinase 1: pfkA (R3L15_06550).
Step 4: D-Fructose 1,6-bisphosphate <=> Glycerone phosphate + D-Glyceraldehyde 3-phosphate. Reaction R01068 (fbaA), as in step 5 of module M00165.
Step 5: Glycerone phosphate <=> D-Glyceraldehyde 3-phosphate. Reaction R01015 (tpiA), as in step 1 of module M00002.
Step 6: D-Glyceraldehyde 3-phosphate <=> 3-Phospho-D-glyceroyl phosphate. Reaction R01061 or R01063.
Step 7: 3-Phospho-D-glyceroyl phosphate <=> 3-Phospho-D-glycerate. Reaction R01512.
Step 8: 3-Phospho-D-glycerate <=> 2-Phospho-D-glycerate. Reaction R01518 (gpmI), as in step 4 of module M00002.
Step 9: 2-Phospho-D-glycerate <=> Phosphoenolpyruvate. Reaction R00658 (eno), as in step 5 of module M00002.
Step 10: Phosphoenolpyruvate => Pyruvate. Reaction R00200 (pyk), as in step 6 of module M00002.

[Propanoyl-CoA metabolism, propanoyl-CoA => succinyl-CoA (module M00741, partly present)]
Step 1: Propanoyl-CoA => (S)-Methylmalonyl-CoA. Reaction R01859.
Step 2: (S)-Methylmalonyl-CoA => (R)-Methylmalonyl-CoA. (R)-Methylmalonyl-CoA <=> (S)-Methylmalonyl-CoA (R02765, EC 5.1.99.1). Catalysed by methylmalonyl-CoA/ethylmalonyl-CoA epimerase: mce (R3L15_13605).
Step 3: (R)-Methylmalonyl-CoA <=> Succinyl-CoA (R00833, EC 5.4.99.2). Catalysed by methylmalonyl-CoA mutase: R3L15_08235.

[Further reactions]
* Acetyl-CoA => Malonyl-CoA. ATP + Acetyl-CoA + HCO3- <=> ADP + Orthophosphate + Malonyl-CoA (R00742, EC 6.4.1.2). Catalysed by acetyl-CoA carboxylase, biotin carboxylase subunit: accC (R3L15_04915), accC (R3L15_13650); acetyl-CoA carboxylase carboxyl transferase subunit beta: accD (R3L15_01655); acetyl-CoA carboxylase biotin carboxyl carrier protein: accB (R3L15_13645).
* Fumarate <=> (S)-Malate. (S)-Malate <=> Fumarate + H2O (R01082, EC 4.2.1.2). Catalysed by fumarate hydratase, class II: fumC (R3L15_06460).
* Oxaloacetate <=> (S)-Malate. (S)-Malate + NAD+ <=> Oxaloacetate + NADH + H+ (R00342, EC 1.1.1.37). Catalysed by malate dehydrogenase: mdh (R3L15_03270).
* Succinate <=> Succinyl-CoA. ATP + Succinate + CoA <=> ADP + Orthophosphate + Succinyl-CoA (R00405, EC 6.2.1.5). Catalysed by succinyl-CoA synthetase alpha subunit: sucD (R3L15_05940); succinyl-CoA synthetase beta subunit: sucC (R3L15_02645).
* (2S)-Ethylmalonyl-CoA <=> (2R)-Ethylmalonyl-CoA (R09979, EC 5.1.99.1). Catalysed by methylmalonyl-CoA/ethylmalonyl-CoA epimerase: mce.
* 2-Oxoglutarate <=> Isocitrate. Isocitrate + NADP+ <=> 2-Oxoglutarate + CO2 + NADPH + H+ (R00267, EC 1.1.1.42). Catalysed by isocitrate dehydrogenase: R3L15_07545.
* Glycine => L-Serine. 5,10-Methylenetetrahydrofolate + Glycine + H2O <=> Tetrahydrofolate + L-Serine (R00945, EC 2.1.2.1). Catalysed by glycine hydroxymethyltransferase: glyA (R3L15_07230).
* Acetate => Acetyl-CoA. ATP + Acetate + CoA <=> AMP + Diphosphate + Acetyl-CoA (R00235, EC 6.2.1.1). Catalysed by acetyl-CoA synthetase: acs (R3L15_04850).
* 5,10-Methylenetetrahydrofolate => 5-Methyltetrahydrofolate. 5-Methyltetrahydrofolate + NAD+ <=> 5,10-Methylenetetrahydrofolate + NADH + H+ (R07168, EC 1.5.1.54). Catalysed by methylenetetrahydrofolate reductase (NADH): metF (R3L15_10750).
* Oxaloacetate => Phosphoenolpyruvate. ATP + Oxaloacetate <=> ADP + Phosphoenolpyruvate + CO2 (R00341, EC 4.1.1.49). Catalysed by phosphoenolpyruvate carboxykinase (ATP): pckA (R3L15_00765).
* 3-Phosphonooxypyruvate => O-Phospho-L-serine. O-Phospho-L-serine + 2-Oxoglutarate <=> 3-Phosphonooxypyruvate + L-Glutamate (R04173, EC 2.6.1.52). Catalysed by phosphoserine aminotransferase: serC (R3L15_05725).
* L-Serine => O-Acetyl-L-serine. L-Serine + Acetyl-CoA <=> O-Acetyl-L-serine + CoA (R00586, EC 2.3.1.30). Catalysed by serine O-acetyltransferase: epsC (R3L15_10770).
* (S)-Malate <=> Acetyl-CoA + Glyoxylate. (S)-Malate + CoA <=> Acetyl-CoA + H2O + Glyoxylate (R00472, EC 2.3.3.9). Catalysed by malate synthase: aceB (R3L15_13885).
* Pyruvate => Acetyl-CoA. Pyruvate + CoA + NAD+ <=> Acetyl-CoA + CO2 + NADH + H+ (R00209, EC 1.2.1.104). Catalysed by pyruvate dehydrogenase E1 component subunit alpha: pdhA (R3L15_03050); dihydrolipoyl dehydrogenase: lpdA; pyruvate dehydrogenase E2 component (dihydrolipoyllysine-residue acetyltransferase): R3L15_03055.
* 2-Oxoglutarate => Succinyl-CoA. 2-Oxoglutarate + CoA + NAD+ <=> Succinyl-CoA + CO2 + NADH + H+ (R08549, EC 1.2.1.105). Catalysed by dihydrolipoyl dehydrogenase: lpdA.
* alpha-D-Glucose 6-phosphate <=> beta-D-Fructose 6-phosphate (R02740, EC 5.3.1.9). Catalysed by glucose-6-phosphate isomerase: pgi.
* L-Serine => Ammonia + Pyruvate. L-Serine <=> Pyruvate + Ammonia (R00220, EC 4.3.1.19). Catalysed by threonine dehydratase: ilvA (R3L15_10840).

[Modules complete in this genome]
* Citrate cycle, first carbon oxidation, oxaloacetate => 2-oxoglutarate (M00010)
* Citrate cycle, second carbon oxidation, 2-oxoglutarate => oxaloacetate (M00011)
* Glyoxylate cycle (M00012)
* Glycolysis, core module involving three-carbon compounds (M00002)
* Pentose phosphate pathway, non-oxidative phase, fructose-6P => ribose-5P (M00007)
* Glycine cleavage system (M00621)
